Lactobacillus plantarum strain PS128 (Tjmoutinho/Lactobacillus): Pyrimidine metabolism
Organism: Lactiplantibacillus plantarum
43 reactions and 44 genes.
The model file names no subsystems; reactions are grouped by the subsystem or pathway that their identifiers have in BiGG, VMH, KEGG or MetaCyc, so a group may be only a fragment of its pathway.

1. ATP:CMP phosphotransferase (rxn00364_c), EC 2.7.4.14, 2.7.4.25
   ATP + CMP + H+ ⇌ ADP + CDP  (cytosol)
   Genes: 1590_._148_._peg_._431

2. 2'-Deoxycytidine diphosphate:oxidized-thioredoxin 2'-oxidoreductase (rxn06076_c), EC 1.17.4.1
   CDP + trdrd → H2O + dCDP + trdox  (cytosol)
   Genes: (1590_._148_._peg_._136 or 1590_._148_._peg_._2696) and (1590_._148_._peg_._137 or 1590_._148_._peg_._1457) and (1590_._148_._peg_._138 or 1590_._148_._peg_._139 or 1590_._148_._peg_._1458)

3. ATP:dCDP phosphotransferase (rxn01673_c), EC 2.7.4.6
   ATP + dCDP ⇌ ADP + dCTP  (cytosol)
   Genes: 1590_._148_._peg_._1811

4. ATP:dCMP phosphotransferase (rxn01219_c), EC 2.7.4.14, 2.7.4.25
   ATP + H+ + dCMP ⇌ ADP + dCDP  (cytosol)
   Genes: 1590_._148_._peg_._431

5. NADPH:oxidized-thioredoxin oxidoreductase (rxn05289_c), EC 1.6.4.5, 1.8.1.9
   NADPH + H+ + trdox ⇌ NADP + trdrd  (cytosol)
   Genes: 1590_._148_._peg_._1391 or 1590_._148_._peg_._2627

6. 2'-Deoxyuridine 5'-triphosphate:oxydized-thioredoxin 2'-oxidoreductase (rxn05235_c), EC 1.17.4.2
   CTP + trdrd → H2O + dCTP + trdox  (cytosol)
   Genes: 1590_._148_._peg_._2911

7. 2'-Deoxyuridine 5'-triphosphate:oxydized-thioredoxin 2'-oxidoreductase (rxn05236_c), EC 1.17.4.2
   UTP + trdrd → H2O + dUTP + trdox  (cytosol)
   Genes: 1590_._148_._peg_._2911

8. ATP:dUDP phosphotransferase (rxn01678_c), EC 2.7.4.6
   ATP + dUDP ⇌ ADP + dUTP  (cytosol)
   Genes: 1590_._148_._peg_._1811

9. dUTP nucleotidohydrolase (rxn01519_c), EC 3.6.1.19, 3.6.1.23
   H2O + dUTP → PPi + 2 H+ + dUMP  (cytosol)
   Genes: 1590_._148_._peg_._1480 or 1590_._148_._peg_._2268

10. ATP:deoxyuridine 5'-phosphotransferase (rxn01518_c), EC 2.7.1.21
   ATP + Deoxyuridine ⇌ ADP + H+ + dUMP  (cytosol)
   Genes: 1590_._148_._peg_._2461

11. ATP:dUMP phosphotransferase (rxn01517_c), EC 2.7.4.4, 2.7.4.9
   ATP + H+ + dUMP ⇌ ADP + dUDP  (cytosol)
   Genes: 1590_._148_._peg_._661

12. 5,10-Methylenetetrahydrofolate:dUMP C-methyltransferase (rxn01520_c), EC 2.1.1.45
   5-10-Methylenetetrahydrofolate + dUMP → dTMP + Dihydrofolate  (cytosol)
   Genes: 1590_._148_._peg_._442

13. ATP:thymidine 5'-phosphotransferase (rxn01143_c), EC 2.7.1.21
   ATP + Thymidine ⇌ ADP + H+ + dTMP  (cytosol)
   Genes: 1590_._148_._peg_._2461

14. ATP:dTMP phosphotransferase (rxn01513_c), EC 2.7.4.12, 2.7.4.13, 2.7.4.9
   ATP + H+ + dTMP ⇌ ADP + dTDP  (cytosol)
   Genes: 1590_._148_._peg_._1449

15. ATP:dTDP phosphotransferase (rxn01512_c), EC 2.7.4.6
   ATP + dTDP ⇌ ADP + TTP  (cytosol)
   Genes: 1590_._148_._peg_._1811

16. 2'-Deoxyuridine 5'-diphosphate:oxidized-thioredoxin 2'-oxidoreductase (rxn06075_c), EC 1.17.4.1
   UDP + trdrd → H2O + dUDP + trdox  (cytosol)
   Genes: (1590_._148_._peg_._136 or 1590_._148_._peg_._2696) and (1590_._148_._peg_._137 or 1590_._148_._peg_._1457) and (1590_._148_._peg_._138 or 1590_._148_._peg_._139 or 1590_._148_._peg_._1458)

17. ATP:CDP phosphotransferase (rxn00409_c), EC 2.7.4.6
   ATP + CDP ⇌ ADP + CTP  (cytosol)
   Genes: 1590_._148_._peg_._1811

18. UTP:ammonia ligase(ADP-forming) (rxn00410_c), EC 6.3.4.2
   ATP + NH3 + UTP ⇌ ADP + Phosphate + CTP + 2 H+  (cytosol)
   Genes: 1590_._148_._peg_._1580 or 1590_._148_._peg_._1378

19. dCMP aminohydrolase (rxn01217_c), EC 3.5.4.12
   H2O + H+ + dCMP → NH3 + dUMP  (cytosol)
   Genes: 1590_._148_._peg_._225

20. Orotidine-5'-phosphate:diphosphate phospho-alpha-D-ribosyl-transferase (rxn01362_c), EC 2.4.2.10
   PRPP + Orotate → PPi + H+ + Orotidylic acid  (cytosol)
   Genes: 1590_._148_._peg_._2716 or 1590_._148_._peg_._2737

21. orotidine-5'-phosphate carboxy-lyase (UMP-forming) (rxn00710_c), EC 4.1.1.23
   H+ + Orotidylic acid → CO2 + UMP  (cytosol)
   Genes: 1590_._148_._peg_._2717

22. GTP:uridine 5'-phosphotransferase (rxn00713_c), EC 2.7.1.48
   GTP + Uridine ⇌ GDP + H+ + UMP  (cytosol)
   Genes: 1590_._148_._peg_._708

23. ATP:UMP phosphotransferase (rxn00119_c), EC 2.7.4.14, 2.7.4.22, 2.7.4.4
   ATP + H+ + UMP ⇌ ADP + UDP  (cytosol)
   Genes: 1590_._148_._peg_._1135 or 1590_._148_._peg_._661

24. ATP:uridine 5'-phosphotransferase (rxn00709_c), EC 2.7.1.48
   ATP + Uridine ⇌ ADP + H+ + UMP  (cytosol)
   Genes: 1590_._148_._peg_._708

25. ITP:uridine 5'-phosphotransferase (rxn00715_c), EC 2.7.1.48
   ITP + Uridine ⇌ H+ + IDP + UMP  (cytosol)
   Genes: 1590_._148_._peg_._708

26. ITP:cytidine 5'-phosphotransferase (rxn00707_c), EC 2.7.1.48
   ITP + Cytidine ⇌ CMP + H+ + IDP  (cytosol)
   Genes: 1590_._148_._peg_._431

27. (S)-Dihydroorotate amidohydrolase (rxn01465_c), EC 3.5.2.3
   H2O + S-Dihydroorotate ⇌ H+ + N-Carbamoyl-L-aspartate  (cytosol)
   Genes: 1590_._148_._peg_._2721

28. GTP:cytidine 5'-phosphotransferase (rxn00369_c), EC 2.7.1.-, 2.7.1.48
   GTP + Cytidine ⇌ GDP + CMP + H+  (cytosol)
   Genes: 1590_._148_._peg_._708

29. 2',3'-Cyclic CMP 3'-nucleotidohydrolase (rxn02762_c), EC 3.1.4.16
   H2O + 2',3'-Cyclic CMP → H+ + 3'-CMP  (cytosol)
   Genes: 1590_._148_._peg_._2274

30. 5,6-Dihydrouracil:NAD+ oxidoreductase (rxn00719_c), EC 1.3.1.1
   NAD + Hydrouracil ⇌ NADH + H+ + Uracil  (cytosol)
   Genes: 1590_._148_._peg_._312

31. uracil hydro-lyase (adding D-ribose 5-phosphate;pseudouridine-5'-phosphate-forming) (rxn00776_c), EC 3.2.-.-, 4.2.1.70
   Uracil + ribose-5-phosphate → H2O + Pseudouridine 5'-phosphate  (cytosol)
   Genes: 1590_._148_._peg_._426 and 1590_._148_._peg_._518 and 1590_._148_._peg_._912

32. UMP:diphosphate phospho-alpha-D-ribosyltransferase (rxn00711_c), EC 2.4.2.9
   Uracil + PRPP → PPi + H+ + UMP  (cytosol)
   Genes: (1590_._148_._peg_._2723 or 1590_._148_._peg_._517) and 1590_._148_._peg_._2456

33. Uridine:phosphate alpha-D-ribosyltransferase (rxn01366_c), EC 2.4.2.2, 2.4.2.3
   Phosphate + Uridine ⇌ Uracil + Ribose 1-phosphate  (cytosol)
   Genes: 1590_._148_._peg_._1914

34. 2',3'-Cyclic UMP 3'-nucleotidohydrolase (rxn02522_c), EC 3.1.4.16
   H2O + 2',3'-Cyclic UMP → H+ + 3'-UMP  (cytosol)
   Genes: 1590_._148_._peg_._2274

35. hydrogen-carbonate:L-glutamine amido-ligase (ADP-forming, carbamate-phosphorylating) (rxn00414_c), EC 6.3.5.5
   H2O + 2 ATP + L-Glutamine + H2CO3 → 2 ADP + Phosphate + L-Glutamate + 2 H+ + Carbamoylphosphate  (cytosol)
   Genes: (1590_._148_._peg_._1558 or 1590_._148_._peg_._2720 or 1590_._148_._peg_._516) and (1590_._148_._peg_._1559 or 1590_._148_._peg_._2719 or 1590_._148_._peg_._515)

36. Carbamoyl-phosphate:L-aspartate carbamoyltransferase (rxn01018_c), EC 2.1.3.2
   L-Aspartate + Carbamoylphosphate → Phosphate + H+ + N-Carbamoyl-L-aspartate  (cytosol)
   Genes: 1590_._148_._peg_._2722

37. ATP:cytidine 5'-phosphotransferase (rxn00365_c), EC 2.7.1.-, 2.7.1.213, 2.7.1.48
   ATP + Cytidine ⇌ ADP + CMP + H+  (cytosol)
   Genes: 1590_._148_._peg_._708

38. Deoxycytidine aminohydrolase (rxn01800_c), EC 3.5.4.14, 3.5.4.5
   H2O + H+ + Deoxycytidine → NH3 + Deoxyuridine  (cytosol)
   Genes: 1590_._148_._peg_._673

39. Cytidine aminohydrolase (rxn01368_c), EC 3.5.4.5
   H2O + H+ + Cytidine → NH3 + Uridine  (cytosol)
   Genes: 1590_._148_._peg_._673

40. 5,6-Dihydrothymine:NAD+ oxidoreductase (rxn01027_c), EC 1.3.1.1
   NAD + Dihydrothymine ⇌ NADH + H+ + Thymine  (cytosol)
   Genes: 1590_._148_._peg_._312

41. ATP:UDP phosphotransferase (rxn00117_c), EC 2.7.4.6
   ATP + UDP ⇌ ADP + UTP  (cytosol)
   Genes: 1590_._148_._peg_._1811

42. UTP:L-glutamine amido-ligase (ADP-forming) (rxn00412_c), EC 6.3.4.2
   H2O + ATP + L-Glutamine + UTP → ADP + Phosphate + L-Glutamate + CTP + 2 H+  (cytosol)
   Genes: 1590_._148_._peg_._1580 or 1590_._148_._peg_._1378

43. UTP:cytidine 5'-phosphotransferase (rxn00368_c), EC 2.7.1.48
   UTP + Cytidine ⇌ UDP + CMP + H+  (cytosol)
   Genes: 1590_._148_._peg_._708

Genes: 1590_._148_._peg_._431, 1590_._148_._peg_._1811, 1590_._148_._peg_._2911, 1590_._148_._peg_._2717, 1590_._148_._peg_._225, 1590_._148_._peg_._2716, 1590_._148_._peg_._2737, 1590_._148_._peg_._2721, 1590_._148_._peg_._708, 1590_._148_._peg_._2274, 1590_._148_._peg_._2461, 1590_._148_._peg_._312, 1590_._148_._peg_._426, 1590_._148_._peg_._518, 1590_._148_._peg_._912, 1590_._148_._peg_._2723, 1590_._148_._peg_._517, 1590_._148_._peg_._2456, 1590_._148_._peg_._1580, 1590_._148_._peg_._1378, 1590_._148_._peg_._2722, 1590_._148_._peg_._1558, 1590_._148_._peg_._2720, 1590_._148_._peg_._516, 1590_._148_._peg_._1559, 1590_._148_._peg_._2719, 1590_._148_._peg_._515, 1590_._148_._peg_._1914, 1590_._148_._peg_._661, 1590_._148_._peg_._673, 1590_._148_._peg_._136, 1590_._148_._peg_._2696, 1590_._148_._peg_._137, 1590_._148_._peg_._1457, 1590_._148_._peg_._138, 1590_._148_._peg_._139, 1590_._148_._peg_._1458, 1590_._148_._peg_._1135, 1590_._148_._peg_._1480, 1590_._148_._peg_._2268, 1590_._148_._peg_._1449, 1590_._148_._peg_._1391, 1590_._148_._peg_._2627, 1590_._148_._peg_._442